One subsystem of SRR9220223.asm1 (Gibbons-Lab/2021_microbiome_course_data), a genome-scale metabolic model of an organism or community that the file does not name: 404 reactions and 330 genes (part 2 of 3).
The model file names no subsystems; reactions are grouped by the subsystem or pathway that their identifiers have in BiGG, VMH, KEGG or MetaCyc, so a group may be only a fragment of its pathway.

150. D-gluconate transport via proton symport, reversible (periplasm)
   D-Gluconate [periplasm] + H+ [periplasm] → D-Gluconate [cytosol] + H+ [cytosol]
   Genes: k141_185_73 or k141_185_96 or k141_262_11

151. D-glucarate transport via proton symport, reversible (periplasm)
   D-Glucarate [periplasm] + H+ [periplasm] → D-Glucarate [cytosol] + H+ [cytosol]
   Genes: k141_134_61 or k141_254_29 or k141_290_87 or k141_42_8

152. D-glucuronate transport via proton symport, reversible (periplasm)
   D-Glucuronate [periplasm] + H+ [periplasm] → D-Glucuronate [cytosol] + H+ [cytosol]
   Genes: k141_25_11 or k141_280_5 or (k141_29_15 and k141_29_17)

153. D-glucose transport via ABC system (periplasm), EC 3.6.3.17
   ATP [cytosol] + D-Glucose [periplasm] + H2O [cytosol] → ADP [cytosol] + D-Glucose [cytosol] + H+ [cytosol] + Phosphate [cytosol]
   Genes: (k141_185_108 and k141_185_109) or (k141_259_15 and k141_259_16 and k141_259_17)

154. D-glucose transport in via proton symport (periplasm)
   D-Glucose [periplasm] + H+ [periplasm] → D-Glucose [cytosol] + H+ [cytosol]
   Genes: k141_29_30 or k141_300_40

155. L-glutamine transport via ABC system (periplasm), EC 3.6.3.21
   ATP [cytosol] + L-Glutamine [periplasm] + H2O [cytosol] → ADP [cytosol] + L-Glutamine [cytosol] + H+ [cytosol] + Phosphate [cytosol]
   Genes: (k141_140_219 and k141_184_1) or (k141_238_71 and k141_238_72 and k141_238_73)

156. L-glutamate transport via ABC system (periplasm), EC 3.6.3.21
   ATP [cytosol] + L-Glutamate [periplasm] + H2O [cytosol] → ADP [cytosol] + L-Glutamate [cytosol] + H+ [cytosol] + Phosphate [cytosol]
   Genes: (k141_184_1 and k141_184_2 and k141_184_3 and k141_184_4) or (k141_314_16 and k141_314_17 and k141_314_18 and k141_314_19)

157. 4-aminobutyrate/glutamate antiport (periplasm)
   4-Aminobutanoate [cytosol] + L-Glutamate [periplasm] ⇌ 4-Aminobutanoate [periplasm] + L-Glutamate [cytosol]
   Genes: k141_44_2

158. 4-aminobutyrate transport in via proton symport (periplasm)
   4-Aminobutanoate [periplasm] + H+ [periplasm] → 4-Aminobutanoate [cytosol] + H+ [cytosol]
   Genes: k141_66_6

159. L-glutamate transport via proton symport, reversible (periplasm)
   L-Glutamate [periplasm] + H+ [periplasm] → L-Glutamate [cytosol] + H+ [cytosol]
   Genes: k141_29_15 or k141_54_127

160. Na+/glutamate symport (periplasm)
   L-Glutamate [periplasm] + Sodium [periplasm] → L-Glutamate [cytosol] + Sodium [cytosol]
   Genes: k141_29_15 or k141_321_12

161. Glyceraldehyde facilitated diffusion (periplasm)
   D-Glyceraldehyde [periplasm] ⇌ D-Glyceraldehyde [cytosol]
   Genes: k141_25_29

162. Glycine betaine transport via ABC system (periplasm)
   ATP [cytosol] + Glycine betaine [periplasm] + H2O [cytosol] → ADP [cytosol] + Glycine betaine [cytosol] + H+ [cytosol] + Phosphate [cytosol]
   Genes: (k141_55_10 and k141_55_11) or (k141_66_22 and k141_66_23) or (k141_55_10 and k141_55_11 and k141_55_9) or (k141_66_22 and k141_66_23 and k141_66_24) or (k141_55_10 and k141_55_11 and k141_55_8 and k141_55_9)

163. Glycine betaine transport via proton symport (periplasm)
   Glycine betaine [periplasm] + H+ [periplasm] → Glycine betaine [cytosol] + H+ [cytosol]
   Genes: k141_140_108 or k141_54_90

164. Betaine transport  sodium symport
   Glycine betaine [periplasm] + Sodium [periplasm] → Glycine betaine [cytosol] + Sodium [cytosol]
   Genes: k141_240_2

165. Sn-Glycerol 2-phosphate transport via ABC system (periplasm)
   ATP [cytosol] + Glycerol 2-phosphate [periplasm] + H2O [cytosol] → ADP [cytosol] + Glycerol 2-phosphate [cytosol] + H+ [cytosol] + Phosphate [cytosol]
   Genes: k141_185_108 and k141_185_109 and k141_185_110 and k141_185_111

166. Sn-Glycerol 3-phosphate transport via ABC system (periplasm), EC 3.6.3.20
   ATP [cytosol] + Glycerol 3-phosphate [periplasm] + H2O [cytosol] → ADP [cytosol] + Glycerol 3-phosphate [cytosol] + H+ [cytosol] + Phosphate [cytosol]
   Genes: k141_185_108 and k141_185_109 and k141_185_110 and k141_185_111

167. Glycerol-3-phosphate : phosphate antiporter (periplasm)
   Glycerol 3-phosphate [periplasm] + Phosphate [cytosol] → Glycerol 3-phosphate [cytosol] + Phosphate [periplasm]
   Genes: k141_134_54

168. D-glycerate transport via proton symport, reversible (periplasm)
   (R)-Glycerate [periplasm] + H+ [periplasm] → (R)-Glycerate [cytosol] + H+ [cytosol]
   Genes: k141_254_29 or k141_290_87

169. Glycolate transport via proton symport, reversible (periplasm)
   Glycolate [periplasm] + H+ [periplasm] → Glycolate [cytosol] + H+ [cytosol]
   Genes: k141_321_60 or k141_51_41

170. Glycolate transport via sodium symport (periplasm)
   Glycolate [periplasm] + Sodium [periplasm] → Glycolate [cytosol] + Sodium [cytosol]
   Genes: k141_54_137

171. Glycerol transport via channel (periplasm)
   Glycerol [cytosol] ⇌ Glycerol [periplasm]
   Genes: k141_25_29 (can also be spontaneous)

172. Guanine transport in via proton symport (periplasm)
   Guanine [periplasm] + H+ [periplasm] → Guanine [cytosol] + H+ [cytosol]
   Genes: k141_171_19 or k141_256_33 or k141_321_11

173. Guanine transport via diffusion (periplasm)
   Guanine [periplasm] ⇌ Guanine [cytosol]
   Genes: k141_321_11 or k141_88_1

174. H2O transport via diffusion (periplasm)
   H2O [periplasm] ⇌ H2O [cytosol]
   Genes: k141_76_26 (can also be spontaneous)

175. H2s transport (periplasm)
   Hydrogen sulfide [cytosol] → Hydrogen sulfide [periplasm]
   Genes: none (spontaneous)

176. Hydrogen transport diffusion (periplasm)
   Hydrogen [periplasm] ⇌ Hydrogen [cytosol]
   Genes: (k141_134_96 and k141_284_154) (can also be spontaneous)

177. S 3 Hydroxyacetylthio acid transport diffusion C40   periplasm
   3 Hydroxy 4 acetylthiobutanoic acid [periplasm] ⇌ 3 Hydroxy 4 acetylthiobutanoic acid [cytosol]

178. 3-hydroxycinnamic acid transport via proton symport, reversible (periplasm)
   3-hydroxycinnamic acid [periplasm] + H+ [periplasm] → 3-hydroxycinnamic acid [cytosol] + H+ [cytosol]
   Genes: k141_263_12

179. Hexanoate transport via proton symport, reversible (periplasm)
   H+ [periplasm] + Hexanoate (n-C6:0) [periplasm] → H+ [cytosol] + Hexanoate (n-C6:0) [cytosol]
   Genes: k141_134_33

180. L-histidine transport via ABC system (periplasm), EC 3.6.3.21
   ATP [cytosol] + H2O [cytosol] + L-Histidine [periplasm] → ADP [cytosol] + H+ [cytosol] + L-Histidine [cytosol] + Phosphate [cytosol]
   Genes: (k141_185_113 and k141_185_114 and k141_185_115) or (k141_134_121 and k141_134_122 and k141_134_123 and k141_134_124) or (k141_184_1 and k141_184_2 and k141_184_3 and k141_184_4)

181. L-histidine reversible transport via proton symport (periplasm)
   H+ [periplasm] + L-Histidine [periplasm] → H+ [cytosol] + L-Histidine [cytosol]
   Genes: k141_185_132 or k141_325_2

182. L-homoserineserine efflux via proton symport
   H+ [periplasm] + L-Homoserine [cytosol] → H+ [cytosol] + L-Homoserine [periplasm]
   Genes: k141_238_69 or k141_99_56

183. 3-(3-hydroxyphenyl)propionate transport via proton symport, reversible (periplasm)
   3-(3-hydroxy-phenyl)propionate [periplasm] + H+ [periplasm] → 3-(3-hydroxy-phenyl)propionate [cytosol] + H+ [cytosol]
   Genes: k141_263_12

184. Hypoxanthine transport in via proton symport (periplasm)
   H+ [periplasm] + Hypoxanthine [periplasm] → H+ [cytosol] + Hypoxanthine [cytosol]
   Genes: k141_171_19 or k141_256_33

185. Hypoxanthine transport (periplasm)
   Hypoxanthine [periplasm] ⇌ Hypoxanthine [cytosol]
   Genes: k141_88_1

186. Citrate transport via sodium symport  periplasm
   Isocitrate [periplasm] + Sodium [periplasm] → Isocitrate [cytosol] + Sodium [cytosol]
   Genes: k141_99_73

187. Isocitrate transport in via proton symport
   H+ [periplasm] + Isocitrate [periplasm] → H+ [cytosol] + Isocitrate [cytosol]
   Genes: k141_21_24

188. Isocitrate transport periplasm
   Isocitrate [periplasm] → Isocitrate [cytosol]
   Genes: k141_99_73

189. L-idonate transport via proton symport, reversible (periplasm), EC 3.6.3
   H+ [periplasm] + L-Idonate [periplasm] → H+ [cytosol] + L-Idonate [cytosol]
   Genes: k141_185_73

190. Indole transport via proton symport, irreversible (periplasm)
   H+ [periplasm] + Indole [periplasm] → H+ [cytosol] + Indole [cytosol]
   Genes: k141_285_17 or (k141_152_19 and k141_285_17) or (k141_163_2 and k141_285_18) or (k141_163_2 and k141_71_41) or (k141_163_1 and k141_163_2 and k141_71_41)

191. Indole transport via proton symport, reversible (periplasm)
   H+ [periplasm] + Indole [periplasm] → H+ [cytosol] + Indole [cytosol]
   Genes: k141_98_60

192. Na+/myo-inositol symporter (periplasm)
   Myo-Inositol [periplasm] + Sodium [periplasm] → Myo-Inositol [cytosol] + Sodium [cytosol]
   Genes: k141_171_37

193. Isethionate transport via ABC system (periplasm)
   ATP [cytosol] + H2O [cytosol] + Isethionic acid [periplasm] → ADP [cytosol] + H+ [cytosol] + Isethionic acid [cytosol] + Phosphate [cytosol]
   Genes: k141_23_28 or k141_263_21 or (k141_23_25 and k141_23_28) or (k141_23_26 and k141_263_21) or (k141_23_25 and k141_23_26 and k141_23_28) or (k141_263_20 and k141_263_21 and k141_263_22)

194. L-alanyl-D-glutamate transport in via proton symport (periplasm)
   L-alanine-D-glutamate [periplasm] + H+ [periplasm] → L-alanine-D-glutamate [cytosol] + H+ [cytosol]
   Genes: k141_185_161 or k141_295_62 or k141_314_54 or k141_54_70

195. L-alanyl-L-glutamate transport in via proton symport (periplasm)
   L-alanine-L-glutamate [periplasm] + H+ [periplasm] → L-alanine-L-glutamate [cytosol] + H+ [cytosol]
   Genes: k141_185_161 or k141_295_62 or k141_314_54 or k141_54_70

196. Lipoate transport via proton symport (periplasm)
   H+ [periplasm] + Lipoate [periplasm] → H+ [cytosol] + Lipoate [cytosol]

197. L-Lyxose transport via proton symport (periplasm)
   H+ [periplasm] + L-Lyxose [periplasm] → H+ [cytosol] + L-Lyxose [cytosol]
   Genes: k141_25_8

198. L-lactate reversible transport via proton symport (periplasm)
   H+ [periplasm] + L-Lactate [periplasm] → H+ [cytosol] + L-Lactate [cytosol]
   Genes: k141_321_60 or k141_51_41

199. D-Malate transport via proton symport (2 H) (periplasm)
   2 H+ [periplasm] + D-Malate [periplasm] → 2 H+ [cytosol] + D-Malate [cytosol]
   Genes: k141_322_8

200. Maltohexaose transport via ABC system (periplasm)
   ATP [cytosol] + H2O [cytosol] + Maltohexaose [periplasm] → ADP [cytosol] + H+ [cytosol] + Maltohexaose [cytosol] + Phosphate [cytosol]
   Genes: k141_294_10 and k141_294_11 and k141_294_8 and k141_294_9

201. Maltopentaose transport via ABC system (periplasm)
   ATP [cytosol] + H2O [cytosol] + Maltopentaose [periplasm] → ADP [cytosol] + H+ [cytosol] + Maltopentaose [cytosol] + Phosphate [cytosol]
   Genes: k141_294_10 and k141_294_11 and k141_294_8 and k141_294_9

202. Maltotriose transport via ABC system (periplasm), EC 3.6.3
   ATP [cytosol] + H2O [cytosol] + Maltotriose [periplasm] → ADP [cytosol] + H+ [cytosol] + Maltotriose [cytosol] + Phosphate [cytosol]
   Genes: k141_294_10 and k141_294_11 and k141_294_8 and k141_294_9

203. Maltotetraose transport via ABC system (periplasm), EC 3.6.3
   ATP [cytosol] + H2O [cytosol] + Maltotetraose [periplasm] → ADP [cytosol] + H+ [cytosol] + Maltotetraose [cytosol] + Phosphate [cytosol]
   Genes: k141_294_10 and k141_294_11 and k141_294_8 and k141_294_9

204. Maltose transport via ABC system (periplasm), EC 3.6.3.19
   ATP [cytosol] + H2O [cytosol] + Maltose [periplasm] → ADP [cytosol] + H+ [cytosol] + Maltose [cytosol] + Phosphate [cytosol]
   Genes: k141_294_10 and k141_294_11 and k141_294_8 and k141_294_9

205. Malate transport via proton symport (2 H) (periplasm)
   2 H+ [periplasm] + L-Malate [periplasm] → 2 H+ [cytosol] + L-Malate [cytosol]
   Genes: k141_322_8

206. Malate transport via proton symport (3 H) (periplasm)
   3 H+ [periplasm] + L-Malate [periplasm] → 3 H+ [cytosol] + L-Malate [cytosol]
   Genes: k141_54_63 or k141_54_78

207. Mannose-6-phosphate transport via phosphate antiport (periplasm)
   D-Mannose 6-phosphate [periplasm] + 2 Phosphate [cytosol] → D-Mannose 6-phosphate [cytosol] + 2 Phosphate [periplasm]
   Genes: k141_171_21

208. Methanol reversible transport via diffusion (periplasm)
   Methanol [periplasm] ⇌ Methanol [cytosol]
   Genes: none (spontaneous)

209. D-methionine transport via ABC system (periplasm)
   ATP [cytosol] + H2O [cytosol] + D-Methionine [periplasm] → ADP [cytosol] + H+ [cytosol] + D-Methionine [cytosol] + Phosphate [cytosol]
   Genes: (k141_121_14 and k141_121_15) or (k141_121_13 and k141_121_14 and k141_121_15)

210. 1-O-methyl-Beta-D-glucuronate transport via proton symport (periplasm)
   H+ [periplasm] + 1-O-methyl-Beta-D-glucuronate [periplasm] → H+ [cytosol] + 1-O-methyl-Beta-D-glucuronate [cytosol]
   Genes: k141_295_82

211. L-methionine S-oxide transport via ABC system (periplasm)
   ATP [cytosol] + H2O [cytosol] + L-Methionine Sulfoxide [periplasm] → ADP [cytosol] + H+ [cytosol] + L-Methionine Sulfoxide [cytosol] + Phosphate [cytosol]

212. L-methionine R-oxide transport via ABC system (periplasm)
   ATP [cytosol] + H2O [cytosol] + L-methionine-R-sulfoxide [periplasm] → ADP [cytosol] + H+ [cytosol] + L-methionine-R-sulfoxide [cytosol] + Phosphate [cytosol]

213. Magnesium transport in via proton symport (periplasm)
   H+ [periplasm] + Magnesium [periplasm] → H+ [cytosol] + Magnesium [cytosol]
   Genes: k141_99_50

214. S-methylmethionine permease (periplasm)
   H+ [periplasm] + S-Methyl-L-methionine [periplasm] → H+ [cytosol] + S-Methyl-L-methionine [cytosol]
   Genes: k141_259_24

215. Methanesulfonate transport via ABC system (periplasm)
   ATP [cytosol] + H2O [cytosol] + Methanesulfonate [periplasm] → ADP [cytosol] + H+ [cytosol] + Methanesulfonate [cytosol] + Phosphate [cytosol]
   Genes: k141_23_28 or k141_263_21 or (k141_23_25 and k141_23_28) or (k141_23_26 and k141_263_21) or (k141_23_25 and k141_23_26 and k141_23_28) or (k141_263_20 and k141_263_21 and k141_263_22)

216. Passive diffusion
   M-Xylene [periplasm] ⇌ M-Xylene [cytosol]

217. Nicotinic acid transport via proton symport  periplasm
   H+ [periplasm] + Nicotinate [periplasm] → H+ [cytosol] + Nicotinate [cytosol]
   Genes: k141_134_61

218. Ammonia transport out via proton antiport
   H+ [periplasm] + Ammonium [cytosol] → H+ [cytosol] + Ammonium [periplasm]
   Genes: k141_34_25

219. NMN permease (periplasm)
   NMN [periplasm] → NMN [cytosol]
   Genes: k141_238_131

220. Nitrate transport via ABC system (periplasm), EC 3.6.3.26
   ATP [cytosol] + H2O [cytosol] + Nitrate [periplasm] → ADP [cytosol] + H+ [cytosol] + Nitrate [cytosol] + Phosphate [cytosol]
   Genes: k141_23_25 or (k141_23_26 and k141_263_21) or (k141_263_21 and k141_263_22)

221. Nitrate transport in via proton symport (periplasm)
   H+ [periplasm] + Nitrate [periplasm] → H+ [cytosol] + Nitrate [cytosol]
   Genes: k141_132_5

222. Oxaloacetate transport via proton symport 2 H  periplasm
   2 H+ [periplasm] + Oxaloacetate [periplasm] → 2 H+ [cytosol] + Oxaloacetate [cytosol]
   Genes: k141_322_8

223. Orotate transport via proton symport (2 H) (periplasm)
   2 H+ [periplasm] + Orotate [periplasm] → 2 H+ [cytosol] + Orotate [cytosol]
   Genes: k141_322_8

224. Phosphatidate transport via ABC system (n-C12:0, periplasm)
   ATP [cytosol] + H2O [cytosol] + 1,2-didodecanoyl-sn-glycerol 3-phosphate [cytosol] → ADP [cytosol] + H+ [cytosol] + 1,2-didodecanoyl-sn-glycerol 3-phosphate [periplasm] + Phosphate [cytosol]
   Genes: k141_23_6

225. Phosphatidate transport via ABC system (n-C14:0, periplasm)
   ATP [cytosol] + H2O [cytosol] + 1,2-ditetradecanoyl-sn-glycerol 3-phosphate [cytosol] → ADP [cytosol] + H+ [cytosol] + 1,2-ditetradecanoyl-sn-glycerol 3-phosphate [periplasm] + Phosphate [cytosol]
   Genes: k141_23_6

226. Phosphatidate transport via ABC system (n-C14:1, periplasm)
   ATP [cytosol] + H2O [cytosol] + 1,2-ditetradec-7-enoyl-sn-glycerol 3-phosphate [cytosol] → ADP [cytosol] + H+ [cytosol] + 1,2-ditetradec-7-enoyl-sn-glycerol 3-phosphate [periplasm] + Phosphate [cytosol]
   Genes: k141_23_6

227. Phosphatidate transport via ABC system (n-C16:0, periplasm)
   ATP [cytosol] + H2O [cytosol] + 1,2-dihexadecanoyl-sn-glycerol 3-phosphate [cytosol] → ADP [cytosol] + H+ [cytosol] + 1,2-dihexadecanoyl-sn-glycerol 3-phosphate [periplasm] + Phosphate [cytosol]
   Genes: k141_23_6

228. Phosphatidate transport via ABC system (n-C16:1, periplasm)
   ATP [cytosol] + H2O [cytosol] + 1,2-dihexadec-9-enoyl-sn-glycerol 3-phosphate [cytosol] → ADP [cytosol] + H+ [cytosol] + 1,2-dihexadec-9-enoyl-sn-glycerol 3-phosphate [periplasm] + Phosphate [cytosol]
   Genes: k141_23_6

229. Phosphatidate transport via ABC system (n-C18:0, periplasm)
   ATP [cytosol] + H2O [cytosol] + 1,2-dioctadecanoyl-sn-glycerol 3-phosphate [cytosol] → ADP [cytosol] + H+ [cytosol] + 1,2-dioctadecanoyl-sn-glycerol 3-phosphate [periplasm] + Phosphate [cytosol]
   Genes: k141_23_6

230. Phosphatidate transport via ABC system (n-C18:1, periplasm)
   ATP [cytosol] + H2O [cytosol] + 1,2-dioctadec-11-enoyl-sn-glycerol 3-phosphate [cytosol] → ADP [cytosol] + H+ [cytosol] + 1,2-dioctadec-11-enoyl-sn-glycerol 3-phosphate [periplasm] + Phosphate [cytosol]
   Genes: k141_23_6

231. Phenylacetic acid transport via sodium symport MSF
   Sodium [periplasm] + Phenylacetic acid [periplasm] ⇌ Sodium [cytosol] + Phenylacetic acid [cytosol]
   Genes: k141_54_137

232. Phosphatidylethanolamine transport via ABC system (n-C12:0, periplasm)
   ATP [cytosol] + H2O [cytosol] + Phosphatidylethanolamine (didodecanoyl, n-C12:0) [cytosol] → ADP [cytosol] + H+ [cytosol] + Phosphatidylethanolamine (didodecanoyl, n-C12:0) [periplasm] + Phosphate [cytosol]
   Genes: k141_23_6

233. Phosphatidylethanolamine transport via ABC system (n-C14:0, periplasm)
   ATP [cytosol] + H2O [cytosol] + Phosphatidylethanolamine (ditetradecanoyl, n-C14:0) [cytosol] → ADP [cytosol] + H+ [cytosol] + Phosphatidylethanolamine (ditetradecanoyl, n-C14:0) [periplasm] + Phosphate [cytosol]
   Genes: k141_23_6

234. Phosphatidylethanolamine transport via ABC system (n-C14:1, periplasm)
   ATP [cytosol] + H2O [cytosol] + Phosphatidylethanolamine (ditetradec-7-enoyl, n-C14:1) [cytosol] → ADP [cytosol] + H+ [cytosol] + Phosphatidylethanolamine (ditetradec-7-enoyl, n-C14:1) [periplasm] + Phosphate [cytosol]
   Genes: k141_23_6

235. Phosphatidylethanolamine transport via ABC system (n-C16:0, periplasm)
   ATP [cytosol] + H2O [cytosol] + Phosphatidylethanolamine (dihexadecanoyl, n-C16:0) [cytosol] → ADP [cytosol] + H+ [cytosol] + Phosphatidylethanolamine (dihexadecanoyl, n-C16:0) [periplasm] + Phosphate [cytosol]
   Genes: k141_23_6

236. Phosphatidylethanolamine transport via ABC system (n-C16:1, periplasm)
   ATP [cytosol] + H2O [cytosol] + Phosphatidylethanolamine (dihexadec-9enoyl, n-C16:1) [cytosol] → ADP [cytosol] + H+ [cytosol] + Phosphatidylethanolamine (dihexadec-9enoyl, n-C16:1) [periplasm] + Phosphate [cytosol]
   Genes: k141_23_6

237. Phosphatidylethanolamine transport via ABC system (n-C18:0, periplasm)
   ATP [cytosol] + H2O [cytosol] + Phosphatidylethanolamine (dioctadecanoyl, n-C18:0) [cytosol] → ADP [cytosol] + H+ [cytosol] + Phosphatidylethanolamine (dioctadecanoyl, n-C18:0) [periplasm] + Phosphate [cytosol]
   Genes: k141_23_6

238. Phosphatidylethanolamine transport via ABC system (n-C18:1, periplasm)
   ATP [cytosol] + H2O [cytosol] + Phosphatidylethanolamine (dioctadec-11-enoyl, n-C18:1) [cytosol] → ADP [cytosol] + H+ [cytosol] + Phosphatidylethanolamine (dioctadec-11-enoyl, n-C18:1) [periplasm] + Phosphate [cytosol]
   Genes: k141_23_6

239. Phosphoenolpyruvate phosphate antiporter periplasm
   Phosphoenolpyruvate [periplasm] + Phosphate [cytosol] → Phosphoenolpyruvate [cytosol] + Phosphate [periplasm]
   Genes: k141_134_54

240. N-Acetyl-D-glucosamine transport via PEP:Pyr PTS  (periplasm)
   N-Acetyl-D-glucosamine [periplasm] + Phosphoenolpyruvate [cytosol] → N-Acetyl-D-glucosamine 6-phosphate [cytosol] + Pyruvate [cytosol]
   Genes: (k141_314_33 and k141_87_13) or (k141_284_44 and k141_87_13 and k141_87_15) or (k141_314_33 and k141_87_13 and k141_87_14) or (k141_284_44 and k141_87_13 and k141_87_14 and k141_87_15)

241. N-acetyl-D-mannosamine transport via PTS  (periplasm)
   N-Acetyl-D-mannosamine [periplasm] + Phosphoenolpyruvate [cytosol] → N-Acetyl-D-mannosamine 6-phosphate [cytosol] + Pyruvate [cytosol]
   Genes: (k141_140_124 and k141_140_125 and k141_140_126 and k141_87_13) or (k141_140_124 and k141_140_125 and k141_140_126 and k141_87_13 and k141_87_14)

242. N-acetylmuramate transport via PEP:Pyr PTS (periplasm)
   N-Acetylmuramate [periplasm] + Phosphoenolpyruvate [cytosol] → N-acetylmuramate 6-phosphate [cytosol] + Pyruvate [cytosol]
   Genes: (k141_87_13 and k141_87_14 and k141_87_15) or (k141_87_13 and k141_87_14 and k141_87_15 and k141_87_26)

243. Arbutin transport via PEP:Pyr PTS (periplasm)
   Arbutin [periplasm] + Phosphoenolpyruvate [cytosol] → Arbutin 6-phosphate [cytosol] + Pyruvate [cytosol]
   Genes: (k141_66_54 and k141_87_13 and k141_87_14) or (k141_66_55 and k141_87_13 and k141_87_14)

244. L-ascorbate transport via PEP:Pyr PTS (periplasm)
   L-Ascorbate [periplasm] + Phosphoenolpyruvate [cytosol] → L-ascorbate-6-phosphate [cytosol] + Pyruvate [cytosol]
   Genes: (k141_54_10 and k141_54_9 and k141_87_13 and k141_87_14) or (k141_54_10 and k141_54_11 and k141_54_9 and k141_87_13 and k141_87_14)

245. Cellobiose transport via PEPPyr PTS
   Cellobiose [extracellular space] + Phosphoenolpyruvate [cytosol] → 6-Phospho-beta-D-glucosyl-(1,4)-D-glucose [cytosol] + Pyruvate [cytosol]
   Genes: k141_87_14 or (k141_140_45 and k141_87_14) or (k141_140_44 and k141_140_46 and k141_87_14) or (k141_66_54 and k141_87_13 and k141_87_14) or (k141_127_26 and k141_140_45 and k141_140_46 and k141_87_14) or (k141_127_28 and k141_140_44 and k141_140_45 and k141_87_14) or (k141_140_44 and k141_140_45 and k141_140_46 and k141_87_14) or (k141_140_44 and k141_140_45 and k141_140_46 and k141_87_13 and k141_87_14)

246. Chitobiose transport via PEP:Pyr PTS (periplasm)
   N,N'-diacetylchitobiose [periplasm] + Phosphoenolpyruvate [cytosol] → Diacetylchitobiose-6-phosphate [cytosol] + Pyruvate [cytosol]
   Genes: k141_87_14 or (k141_140_44 and k141_140_45 and k141_140_46 and k141_87_13 and k141_87_14)

247. Fructose transport via PEP:Pyr PTS (f6p generating) (periplasm)
   D-Fructose [periplasm] + Phosphoenolpyruvate [cytosol] → D-Fructose 6-phosphate [cytosol] + Pyruvate [cytosol]
   Genes: (k141_140_124 and k141_140_125 and k141_140_126 and k141_87_13) or (k141_140_124 and k141_140_125 and k141_140_126 and k141_87_13 and k141_87_14)

248. D-fructose transport via PEP:Pyr PTS (periplasm)
   D-Fructose [periplasm] + Phosphoenolpyruvate [cytosol] → D-Fructose 1-phosphate [cytosol] + Pyruvate [cytosol]
   Genes: (k141_149_23 and k141_87_14) or (k141_149_21 and k141_149_23 and k141_87_13) or (k141_149_21 and k141_149_23 and k141_87_13 and k141_87_14)

249. Galactitol transport via PEP:Pyr PTS (periplasm)
   Galactitol [periplasm] + Phosphoenolpyruvate [cytosol] → Galactitol 1-phosphate [cytosol] + Pyruvate [cytosol]
   Genes: (k141_234_1 and k141_275_1 and k141_87_13 and k141_87_14) or (k141_234_1 and k141_234_2 and k141_275_1 and k141_87_13 and k141_87_14)

250. D-glucosamine transport via PEP:Pyr PTS (periplasm)
   D-Glucosamine [periplasm] + Phosphoenolpyruvate [cytosol] → D-Glucosamine 6-phosphate [cytosol] + Pyruvate [cytosol]
   Genes: (k141_140_124 and k141_140_125 and k141_140_126 and k141_87_13) or (k141_140_124 and k141_140_125 and k141_140_126 and k141_87_13 and k141_87_14)

251. D-glucose transport via PEP:Pyr PTS (periplasm)
   D-Glucose [periplasm] + Phosphoenolpyruvate [cytosol] → D-Glucose 6-phosphate [cytosol] + Pyruvate [cytosol]
   Genes: (k141_87_13 and k141_87_15) or (k141_284_44 and k141_87_13 and k141_87_15) or (k141_87_13 and k141_87_14 and k141_87_15) or (k141_140_124 and k141_140_125 and k141_140_126 and k141_87_13) or (k141_284_44 and k141_87_13 and k141_87_14 and k141_87_15) or (k141_295_76 and k141_87_13 and k141_87_14 and k141_87_15) or (k141_140_124 and k141_140_125 and k141_140_126 and k141_87_13 and k141_87_14)

252. Maltose transport via PEP:Pyr PTS (periplasm)
   Maltose [periplasm] + Phosphoenolpyruvate [cytosol] → Maltose 6'-phosphate [cytosol] + Pyruvate [cytosol]
   Genes: (k141_87_13 and k141_87_15) or (k141_87_13 and k141_87_14 and k141_87_15) or (k141_295_76 and k141_87_13 and k141_87_14 and k141_87_15)

253. 2-O-alpha-mannosyl-D-glycerate transport via PEP:Pyr PTS (periplasm)
   2(alpha-D-Mannosyl)-D-glycerate [periplasm] + Phosphoenolpyruvate [cytosol] → 2(alpha-D-Mannosyl-6-phosphate)-D-glycerate [cytosol] + Pyruvate [cytosol]
   Genes: k141_149_23 and k141_87_13 and k141_87_14

254. D-mannose transport via PEP:Pyr PTS (periplasm)
   D-Mannose [periplasm] + Phosphoenolpyruvate [cytosol] → D-Mannose 6-phosphate [cytosol] + Pyruvate [cytosol]
   Genes: (k141_140_124 and k141_140_125 and k141_140_126 and k141_87_13) or (k141_140_124 and k141_140_125 and k141_140_126 and k141_87_13 and k141_87_14)

255. Mannitol transport via PEP:Pyr PTS (periplasm)
   D-Mannitol [periplasm] + Phosphoenolpyruvate [cytosol] → D-Mannitol 1-phosphate [cytosol] + Pyruvate [cytosol]
   Genes: (k141_282_5 and k141_87_13) or (k141_282_5 and k141_87_13 and k141_87_14) or (k141_268_15 and k141_268_16 and k141_87_13 and k141_87_14) or (k141_66_41 and k141_66_42 and k141_66_43 and k141_87_13 and k141_87_14)

256. D-sorbitol transport via PEP:Pyr PTS (periplasm)
   Phosphoenolpyruvate [cytosol] + D-Sorbitol [periplasm] → Pyruvate [cytosol] + D-Sorbitol 6-phosphate [cytosol]
   Genes: k141_66_41 and k141_66_42 and k141_66_43 and k141_87_13 and k141_87_14

257. Sucrose transport via PEP:Pyr  (periplasm)
   Phosphoenolpyruvate [cytosol] + Sucrose [periplasm] → Pyruvate [cytosol] + Sucrose 6-phosphate [cytosol]
   Genes: k141_257_11 or (k141_87_13 and k141_87_14 and k141_87_15) or (k141_87_13 and k141_87_14 and k141_87_15 and k141_87_26)

258. D Tagatose transport via PEPPyr PTS periplasm
   Phosphoenolpyruvate [cytosol] + D-Tagatose [periplasm] → Pyruvate [cytosol] + D-Tagatose-1-phosphate [cytosol]
   Genes: k141_149_21 and k141_149_23 and k141_87_14

259. Trehalose transport via PEP:Pyr PTS (periplasm), EC 2.7.1.69
   Phosphoenolpyruvate [cytosol] + Trehalose [periplasm] → Pyruvate [cytosol] + Alpha,alpha'-Trehalose 6-phosphate [cytosol]
   Genes: k141_171_40 or (k141_257_11 and k141_87_13 and k141_87_15) or (k141_87_13 and k141_87_14 and k141_87_15) or (k141_257_11 and k141_87_13 and k141_87_14 and k141_87_15)

260. Phosphatidylglycerol transport via ABC system (n-C12:0, periplasm)
   ATP [cytosol] + H2O [cytosol] + Phosphatidylglycerol (didodecanoyl, n-C12:0) [cytosol] → ADP [cytosol] + H+ [cytosol] + Phosphatidylglycerol (didodecanoyl, n-C12:0) [periplasm] + Phosphate [cytosol]
   Genes: k141_23_6

261. Phosphatidylglycerol transport via ABC system (n-C14:0, periplasm)
   ATP [cytosol] + H2O [cytosol] + Phosphatidylglycerol (ditetradecanoyl, n-C14:0) [cytosol] → ADP [cytosol] + H+ [cytosol] + Phosphatidylglycerol (ditetradecanoyl, n-C14:0) [periplasm] + Phosphate [cytosol]
   Genes: k141_23_6

262. Phosphatidylglycerol transport via ABC system (n-C14:1, periplasm)
   ATP [cytosol] + H2O [cytosol] + Phosphatidylglycerol (ditetradec-7-enoyl, n-C14:1) [cytosol] → ADP [cytosol] + H+ [cytosol] + Phosphatidylglycerol (ditetradec-7-enoyl, n-C14:1) [periplasm] + Phosphate [cytosol]
   Genes: k141_23_6

263. Phosphatidylglycerol transport via ABC system (n-C16:0, periplasm)
   ATP [cytosol] + H2O [cytosol] + Phosphatidylglycerol (dihexadecanoyl, n-C16:0) [cytosol] → ADP [cytosol] + H+ [cytosol] + Phosphatidylglycerol (dihexadecanoyl, n-C16:0) [periplasm] + Phosphate [cytosol]
   Genes: k141_23_6

264. Phosphatidylglycerol transport via ABC system (n-C16:1, periplasm)
   ATP [cytosol] + H2O [cytosol] + Phosphatidylglycerol (dihexadec-9-enoyl, n-C16:1) [cytosol] → ADP [cytosol] + H+ [cytosol] + Phosphatidylglycerol (dihexadec-9-enoyl, n-C16:1) [periplasm] + Phosphate [cytosol]
   Genes: k141_23_6

265. Phosphatidylglycerol transport via ABC system (n-C18:0, periplasm)
   ATP [cytosol] + H2O [cytosol] + Phosphatidylglycerol (dioctadecanoyl, n-C18:0) [cytosol] → ADP [cytosol] + H+ [cytosol] + Phosphatidylglycerol (dioctadecanoyl, n-C18:0) [periplasm] + Phosphate [cytosol]
   Genes: k141_23_6

266. Phosphatidylglycerol transport via ABC system (n-C18:1, periplasm)
   ATP [cytosol] + H2O [cytosol] + Phosphatidylglycerol (dioctadec-11-enoyl, n-C18:1) [cytosol] → ADP [cytosol] + H+ [cytosol] + Phosphatidylglycerol (dioctadec-11-enoyl, n-C18:1) [periplasm] + Phosphate [cytosol]
   Genes: k141_23_6

267. Phosphatidylglycerophosphate transport via ABC system (n-C12:0, periplasm)
   ATP [cytosol] + H2O [cytosol] + Phosphatidylglycerophosphate (didodecanoyl, n-C12:0) [cytosol] → ADP [cytosol] + H+ [cytosol] + Phosphatidylglycerophosphate (didodecanoyl, n-C12:0) [periplasm] + Phosphate [cytosol]
   Genes: k141_23_6

268. Phosphatidylglycerophosphate transport via ABC system (n-C14:0, periplasm)
   ATP [cytosol] + H2O [cytosol] + Phosphatidylglycerophosphate (ditetradecanoyl, n-C14:0) [cytosol] → ADP [cytosol] + H+ [cytosol] + Phosphatidylglycerophosphate (ditetradecanoyl, n-C14:0) [periplasm] + Phosphate [cytosol]
   Genes: k141_23_6

269. Phosphatidylglycerophosphate transport via ABC system (n-C14:1, periplasm)
   ATP [cytosol] + H2O [cytosol] + Phosphatidylglycerophosphate (ditetradec-7-enoyl, n-C14:1) [cytosol] → ADP [cytosol] + H+ [cytosol] + Phosphatidylglycerophosphate (ditetradec-7-enoyl, n-C14:1) [periplasm] + Phosphate [cytosol]
   Genes: k141_23_6

Subsystem: Transport, Inner Membrane